AGORA2 Sarcina nov ERR1203932: Pentose and glucuronate interconversions
Organism: Sarcina nov ERR1203932
3 reactions and 3 genes.

1. 2-dehydro-3-deoxygluconokinase, EC 2.7.1.178, 2.7.1.45
   2-Dehydro-3-deoxy-D-gluconate + ATP → 2-Dehydro-3-deoxy-D-gluconate 6-phosphate + ADP + H+  (cytosol)
   Genes: ERR1203932.contigs.RAST.CDS.3

2. Lacaldehyde reductase (R-propane-1,2-diol forming), NADPH, EC 1.1.1.21
   H+ + (R)-lactaldehyde + NADPH ⇌ (R)-propane-1,2-diol + NADP+  (cytosol)
   Genes: ERR1203932.contigs.RAST.CDS.1827

3. L-ribulose-phosphate 4-epimerase, EC 5.1.3.4
   L-Ribulose 5-phosphate ⇌ D-xylulose 5-phosphate(2-)  (cytosol)
   Genes: ERR1203932.contigs.RAST.CDS.1592